Pathway: Phenylalanine, tyrosine and tryptophan biosynthesis - Pseudomonas sp. Stari2
KEGG pathway psdt00400
Organism: Pseudomonas sp. Stari2 (Prokaryotes > Bacteria > other Gammaproteobacteria > Pseudomonas)
Genes are placed on KEGG's reference pathway by orthology. The organism may not use every step.
Only part of this genome's gene assignments is listed here.
Class: Metabolism > Amino acid metabolism

Tryptophan biosynthesis, chorismate => tryptophan (module M00023, complete in this genome):
(1) Chorismate => Anthranilate. Chorismate + Ammonia <=> Anthranilate + Pyruvate + H2O (R00985, EC 4.1.3.27). Catalysed by anthranilate synthase component I: trpE (NH234_27015). Alternatively: Chorismate + L-Glutamine <=> Anthranilate + Pyruvate + L-Glutamate (R00986, EC 4.1.3.27). Catalysed by anthranilate synthase component I: trpE.
(2) Anthranilate <=> N-(5-Phospho-D-ribosyl)anthranilate. Reaction R01073.
(3) N-(5-Phospho-D-ribosyl)anthranilate <=> 1-(2-Carboxyphenylamino)-1-deoxy-D-ribulose 5-phosphate. Reaction R03509.
(4) 1-(2-Carboxyphenylamino)-1-deoxy-D-ribulose 5-phosphate <=> Indoleglycerol phosphate. 1-(2-Carboxyphenylamino)-1-deoxy-D-ribulose 5-phosphate <=> Indoleglycerol phosphate + CO2 + H2O (R03508, EC 4.1.1.48). Catalysed by indole-3-glycerol phosphate synthase: trpC (NH234_26995).
(5) Indoleglycerol phosphate <=> L-Tryptophan. L-Serine + Indoleglycerol phosphate <=> L-Tryptophan + D-Glyceraldehyde 3-phosphate + H2O (R02722, EC 4.2.1.20). Catalysed by tryptophan synthase alpha chain: trpA (NH234_01475); tryptophan synthase beta chain: trpB (NH234_01470).

Phenylalanine biosynthesis, chorismate => phenylpyruvate => phenylalanine (module M00024, complete in this genome):
(1) Chorismate <=> Prephenate (R01715, EC 5.4.99.5). Catalysed by chorismate mutase / prephenate dehydratase: pheA (NH234_21625).
(2) Prephenate => Phenylpyruvate. Prephenate <=> Phenylpyruvate + H2O + CO2 (R01373, EC 4.2.1.51). Catalysed by chorismate mutase / prephenate dehydratase: pheA.
(3) Phenylpyruvate <=> L-Phenylalanine. L-Phenylalanine + 2-Oxoglutarate <=> Phenylpyruvate + L-Glutamate (R00694, EC 2.6.1.1, 2.6.1.57, 2.6.1.9). Catalysed by aspartate aminotransferase: NH234_08820; histidinol-phosphate aminotransferase: hisC (NH234_05400), hisC (NH234_21620); aromatic-amino-acid transaminase: NH234_10715.

Further reactions:
3-Dehydroquinate <=> 3-Dehydroshikimate. 3-Dehydroquinate <=> 3-Dehydroshikimate + H2O (R03084, EC 4.2.1.10). Catalysed by 3-dehydroquinate dehydratase II: aroQ (NH234_04020), aroQ (NH234_25875).
Shikimate => Shikimate 3-phosphate. ATP + Shikimate <=> ADP + Shikimate 3-phosphate (R02412, EC 2.7.1.71). Catalysed by shikimate kinase: aroK (NH234_02970).
5-O-(1-Carboxyvinyl)-3-phosphoshikimate => Chorismate. 5-O-(1-Carboxyvinyl)-3-phosphoshikimate <=> Chorismate + Orthophosphate (R01714, EC 4.2.3.5). Catalysed by chorismate synthase: aroC (NH234_09930).
3-(4-Hydroxyphenyl)pyruvate <=> L-Tyrosine. L-Tyrosine + 2-Oxoglutarate <=> 3-(4-Hydroxyphenyl)pyruvate + L-Glutamate (R00734, EC 2.6.1.1, 2.6.1.57, 2.6.1.9). Catalysed by aspartate aminotransferase: NH234_08820; histidinol-phosphate aminotransferase: hisC; aromatic-amino-acid transaminase: NH234_10715.
Prephenate => L-Arogenate. Oxaloacetate + L-Arogenate <=> L-Aspartate + Prephenate (R01731, EC 2.6.1.57). Catalysed by aromatic-amino-acid transaminase: NH234_10715.
L-Arogenate => L-Phenylalanine. L-Arogenate <=> L-Phenylalanine + H2O + CO2 (R00691, EC 4.2.1.51). Catalysed by chorismate mutase / prephenate dehydratase: pheA.
Indoleglycerol phosphate <=> Indole. Indoleglycerol phosphate <=> Indole + D-Glyceraldehyde 3-phosphate (R02340, EC 4.2.1.20). Catalysed by tryptophan synthase alpha chain: trpA; tryptophan synthase beta chain: trpB.
Indole => L-Tryptophan. L-Serine + Indole <=> L-Tryptophan + H2O (R00674, EC 4.2.1.20). Catalysed by tryptophan synthase alpha chain: trpA; tryptophan synthase beta chain: trpB.
L-Phenylalanine => L-Tyrosine. Tetrahydrobiopterin + L-Phenylalanine + Oxygen <=> Dihydrobiopterin + L-Tyrosine + H2O (R01795, EC 1.14.16.1). Catalysed by phenylalanine-4-hydroxylase: phhA (NH234_08830).

Modules complete in this genome:
Shikimate pathway, phosphoenolpyruvate + erythrose-4P => chorismate (M00022)
Tryptophan biosynthesis, chorismate => tryptophan (M00023)
Phenylalanine biosynthesis, chorismate => phenylpyruvate => phenylalanine (M00024)
